Cardiolipin Biosynthesis CL(20:4(5Z,8Z,11Z,14Z)/22:5(7Z,10Z,13Z,16Z,19Z)/22:5(7Z,10Z,13Z,16Z,19Z)/20:4(5Z,8Z,11Z,14Z)) (SMP0095254, PW096275)

Organism: Rattus norvegicus
Category: Metabolic

Description:
Cardiolipin (CL) is an important component of the inner mitochondrial membrane where it constitutes about 20% of the total lipid composition. It is essential for the optimal function of numerous enzymes that are involved in mitochondrial energy metabolism (Wikipedia). Cardiolipin biosynthesis occurs mainly in the mitochondria, but there also exists an alternative synthesis route for CDP-diacylglycerol that takes place in the endoplasmic reticulum. This second route may supplement this pathway. All membrane-localized enzymes are coloured dark green in the image. First, dihydroxyacetone phosphate (or glycerone phosphate) from glycolysis is used by the cytosolic enzyme glycerol-3-phosphate dehydrogenase [NAD(+)] to synthesize sn-glycerol 3-phosphate. Second, the mitochondrial outer membrane enzyme glycerol-3-phosphate acyltransferase esterifies an acyl-group to the sn-1 position of sn-glycerol 3-phosphate to form 1-acyl-sn-glycerol 3-phosphate (lysophosphatidic acid or LPA). Third, the enzyme 1-acyl-sn-glycerol-3-phosphate acyltransferase converts LPA into phosphatidic acid (PA or 1,2-diacyl-sn-glycerol 3-phosphate) by esterifying an acyl-group to the sn-2 position of the glycerol backbone. PA is then transferred to the inner mitochondrial membrane to continue cardiolipin synthesis. Fourth, magnesium-dependent phosphatidate cytidylyltransferase catalyzes the conversion of PA into CDP-diacylglycerol. Fifth, CDP-diacylglycerol--glycerol-3-phosphate 3-phosphatidyltransferase synthesizes phosphatidylglycerophosphate (PGP). Sixth, phosphatidylglycerophosphatase and protein-tyrosine phosphatase dephosphorylates PGP to form phosphatidylglycerol (PG). Last, cardiolipin synthase catalyzes the synthesis of cardiolipin by transferring a phosphatidyl group from a second CDP-diacylglycerol to PG. It requires a divalent metal cation cofactor.

Proteins:
Phosphatidate cytidylyltransferase (Cds2, G3V8W2); Phosphatidylglycerophosphatase and protein-tyrosine phosphatase 1 (Ptpmt1, G3V7B6); CDP-diacylglycerol--glycerol-3-phosphate 3-phosphatidyltransferase (Pgs1, D4A5W8); Cardiolipin synthase (CMP-forming) (Crls1, Q5U2V5); Glycerol-3-phosphate dehydrogenase [NAD(+)] (Gpd1l, D3ZAP9); Glycerol-3-phosphate acyltransferase 2, mitochondrial (Gpat2, D3ZI76); 1-acylglycerol-3-phosphate O-acyltransferase 1

Metabolites:
Arachidonyl-CoA; CDP-DG(20:4(5Z,8Z,11Z,14Z)/22:5(7Z,10Z,13Z,16Z,19Z)); CDP-DG(22:5(7Z,10Z,13Z,16Z,19Z)/20:4(5Z,8Z,11Z,14Z)); CL(20:4(5Z,8Z,11Z,14Z)/22:5(7Z,10Z,13Z,16Z,19Z)/22:5(7Z,10Z,13Z,16Z,19Z)/20:4(5Z,8Z,11Z,14Z)); Clupanodonoyl-CoA; Coenzyme A; Cytidine monophosphate; Cytidine triphosphate; Dihydroxyacetone phosphate; Glycerol 3-phosphate; Hydrogen Ion; LPA(20:4(5Z,8Z,11Z,14Z)/0:0); NAD; NADH; PA(20:4(5Z,8Z,11Z,14Z)/22:5(7Z,10Z,13Z,16Z,19Z)); PG(20:4(5Z,8Z,11Z,14Z)/22:5(7Z,10Z,13Z,16Z,19Z)); PGP(20:4(5Z,8Z,11Z,14Z)/22:5(7Z,10Z,13Z,16Z,19Z)); Phosphate; Pyrophosphate; Water

Reactions:
1. NADH + Dihydroxyacetone phosphate + Hydrogen Ion => NAD + Glycerol 3-phosphate; catalysed by Glycerol-3-phosphate dehydrogenase [NAD(+)], cytoplasmic (Gpd1l)
2. Arachidonyl-CoA + Glycerol 3-phosphate => Coenzyme A + LPA(20:4(5Z,8Z,11Z,14Z)/0:0); catalysed by Glycerol-3-phosphate acyltransferase 2, mitochondrial (Gpat2)
3. Clupanodonoyl-CoA + LPA(20:4(5Z,8Z,11Z,14Z)/0:0) => Coenzyme A + PA(20:4(5Z,8Z,11Z,14Z)/22:5(7Z,10Z,13Z,16Z,19Z)); catalysed by 1-acylglycerol-3-phosphate O-acyltransferase 1
4. Transport: PA(20:4(5Z,8Z,11Z,14Z)/22:5(7Z,10Z,13Z,16Z,19Z)) [Mitochondrial Outer Membrane] => PA(20:4(5Z,8Z,11Z,14Z)/22:5(7Z,10Z,13Z,16Z,19Z)) [Mitochondrial Inner Membrane]
5. Cytidine triphosphate + PA(20:4(5Z,8Z,11Z,14Z)/22:5(7Z,10Z,13Z,16Z,19Z)) => CDP-DG(20:4(5Z,8Z,11Z,14Z)/22:5(7Z,10Z,13Z,16Z,19Z)) + Pyrophosphate; catalysed by Phosphatidate cytidylyltransferase (Cds2); EC 2.7.7.41
6. CDP-DG(20:4(5Z,8Z,11Z,14Z)/22:5(7Z,10Z,13Z,16Z,19Z)) + Glycerol 3-phosphate => Cytidine monophosphate + PGP(20:4(5Z,8Z,11Z,14Z)/22:5(7Z,10Z,13Z,16Z,19Z)); catalysed by CDP-diacylglycerol--glycerol-3-phosphate 3-phosphatidyltransferase (Pgs1); EC 2.7.8.5
7. PGP(20:4(5Z,8Z,11Z,14Z)/22:5(7Z,10Z,13Z,16Z,19Z)) + Water => PG(20:4(5Z,8Z,11Z,14Z)/22:5(7Z,10Z,13Z,16Z,19Z)) + Phosphate; catalysed by Phosphatidylglycerophosphatase and protein-tyrosine phosphatase 1 (Ptpmt1)
8. PG(20:4(5Z,8Z,11Z,14Z)/22:5(7Z,10Z,13Z,16Z,19Z)) + CDP-DG(22:5(7Z,10Z,13Z,16Z,19Z)/20:4(5Z,8Z,11Z,14Z)) => Cytidine monophosphate + CL(20:4(5Z,8Z,11Z,14Z)/22:5(7Z,10Z,13Z,16Z,19Z)/22:5(7Z,10Z,13Z,16Z,19Z)/20:4(5Z,8Z,11Z,14Z)); catalysed by Cardiolipin synthase (CMP-forming) (Crls1)

Linked pathways:
Glycolysis via Dihydroxyacetone phosphate